Lactobacillus casei 12A (Tjmoutinho/Lactobacillus): Sphingolipid metabolism
Organism: Lacticaseibacillus casei 12A
4 reactions and 5 genes.
The model file names no subsystems; reactions are grouped by the subsystem or pathway that their identifiers have in BiGG, VMH, KEGG or MetaCyc, so a group may be only a fragment of its pathway.

1. beta-D-Galactosyl-1,4-beta-D-glucosylceramide galactohydrolase, EC 3.2.1.23
   H2O + LacCer ⇌ Galactose + Glucocerebroside  (cytosol)
   Genes: 1051650_._4_._peg_._266

2. beta-D-Galactosyl-1,4-beta-D-glucosylceramide galactohydrolase, EC 3.2.1.23
   H2O + LacCer ⇌ beta D-Galactose + Glucocerebroside  (cytosol)
   Genes: 1051650_._4_._peg_._266

3. Sphingomyelin cholinephosphohydrolase, EC 3.1.4.12
   H2O + Sphingomyelin ⇌ H+ + Ceramide + Phosphocholine  (cytosol)
   Genes: 1051650_._4_._peg_._1299

4. Acylneuraminyl hydrolase, EC 3.2.1.18
   Neu5Ac + Cerebroside ⇌ H2O + GM4  (cytosol)
   Genes: 1051650_._4_._peg_._2570 or 1051650_._4_._peg_._436 or 1051650_._4_._peg_._574